KBase model GCF_002222615.2: Lipopolysaccharide Biosynthesis / Recycling
Organism: Bacteroides caccae
10 reactions.
The model file names no subsystems; reactions are grouped by the subsystem or pathway that their identifiers have in BiGG, VMH, KEGG or MetaCyc, so a group may be only a fragment of its pathway.

- ATP + heptosyl-heptosyl-kdo2-lipidA → ADP + 4 H+ + phospho-heptosyl-heptosyl-kdo2-lipidA in the cytosol. LPS heptose kinase I (LPS core synthesis), no gene assigned.
- ADP-L-glycero-D-manno-heptose + phospho-heptosyl-heptosyl-kdo2-lipidA → ADP + heptosyl-phospho-heptosyl-heptosyl-kdo2-lipidA in the cytosol. heptosyltransferase III (LPS core synthesis), no gene assigned.
- ATP + heptosyl-phospho-heptosyl-heptosyl-kdo2-lipidA → ADP + H+ + phospho-heptosyl-phospho-heptosyl-heptosyl-kdo2-lipidA in the cytosol. LPS heptose kinase II (LPS core synthesis), no gene assigned.
- CMP-KDO + phospho-heptosyl-phospho-heptosyl-heptosyl-kdo2-lipidA → CMP + H+ + kdo-phospho-heptosyl-phospho-heptosyl-heptosyl-kdo2-lipidA in the cytosol. 3-deoxy-D-manno-octulosonic acid transferase III (LPS core biosynthesis), no gene assigned.
- 4 H+ + dTDP-rhamnose + kdo-phospho-heptosyl-phospho-heptosyl-heptosyl-kdo2-lipidA → dTDP + inner core oligosaccharide lipid A in the cytosol. rhamnosyltransferase I (LPS core biosynthesis), no gene assigned.
- UDP-glucose + inner core oligosaccharide lipid A → UDP + 4 H+ + glucosyl-inner core oligosaccharide lipid A in the cytosol. glucosyltransferase I (LPS core synthesis), no gene assigned.
- UDP-glucose + glucosyl-inner core oligosaccharide lipid A → UDP + galactosyl-glucosyl-inner core oligosaccharide lipid A in the cytosol. galactosyltransferase I (LPS core synthesis), no gene assigned.
- UDP-glucose + galactosyl-glucosyl-inner core oligosaccharide lipid A → UDP + glucosyl-galactosyl-glucosyl-inner core oligosaccharide lipid A in the cytosol. glucosyltransferase II (LPS core synthesis), no gene assigned.
- UDP-glucose + glucosyl-galactosyl-glucosyl-inner core oligosaccharide lipid A → UDP + glucosyl-glucosyl-galactosyl-glucosyl-inner core oligosaccharide lipid A in the cytosol. glucosyltransferase III (LPS core synthesis), no gene assigned.
- ADP-L-glycero-D-manno-heptose + glucosyl-glucosyl-galactosyl-glucosyl-inner core oligosaccharide lipid A → ADP + core oligosaccharide lipid A in the cytosol. heptosyltransferase IV (LPS core synthesis), no gene assigned.